Generated by homology with MetaCyc database (JunGeng/Microbiota-D3): pyrimidine deoxyribonucleotides de novo biosynthesis I
Organism: Anaerostipes caccae L1-92
5 reactions and 4 genes.

reaction | equation | compartment | EC | gene rule | PMID
CDP reductase | CDP + Red-Thioredoxin -> dCDP + Ox-Thioredoxin + H2O | system | 1.17.4.1 | WP_006568397.1 | -
dCDP kinase | ATP + dCDP -> ADP + dCTP | system | 2.7.4.6 | LCQ53_RS05555 | -
dTMP synthase;thymidylate synthase;5,10-methylenetetrahydrofolate:dUMP C-methyltransferase | dUMP + (-)CH2H4folate -> DIHYDROFOLATE-GLU-N + dTMP | system | 2.1.1.45 | thyA | -
thymidylate kinase;dTMP kinase | ATP + dTMP -> ADP + dTDP | system | 2.7.4.12, 2.7.4.13, 2.7.4.9 | WP_006567981.1 | -
dTDP kinase | ATP + dTDP -> ADP + dTTP | system | 2.7.4.6 | LCQ53_RS05555 | -

Genes: WP_006567981.1, LCQ53_RS05555, WP_006568397.1, thyA